2015_07_29_model (marichards/methanococcus): Exchange
Organism: an organism or community that the file does not name
55 reactions.

- 0.246697 L-Arginine [cytosol] + 0.00309647 CoA [cytosol] + 0.127801 L-Methionine [cytosol] + 35.5403 H2O [cytosol] + 0.427934 L-Alanine [cytosol] + 0.211073 L-Threonine [cytosol] + 0.00309647 NADP [cytosol] + 0.00309647 Mg [cytosol] + 0.00309647 NAD [cytosol] + 0.00309647 Riboflavin [cytosol] + 40.1102 ATP [cytosol] + 0.200831 L-Aspartate [cytosol] + 0.50987 Glycine [cytosol] + 0.285438 L-Lysine [cytosol] + 0.179456 L-Serine [cytosol] + 0.00309647 Siroheme [cytosol] + 0.00309647 Fe2 [cytosol] + 0.0841036 CTP [cytosol] + 0.135407 GTP [cytosol] + 0.00309647 Putrescine [cytosol] + 0.00309647 Spermidine [cytosol] + 0.219088 L-Glutamate [cytosol] + 0.219088 L-Glutamine [cytosol] + 0.0214393 dATP [cytosol] + 0.0761465 L-Cysteine [cytosol] + 0.0214393 TTP [cytosol] + 0.375389 L-Leucine [cytosol] + 0.00309647 K [cytosol] + 0.00309647 S-Adenosyl-L-methionine [cytosol] + Protein_biosynthesis [cytosol] + 0.0908319 UTP [cytosol] + 0.120677 L-Tyrosine [cytosol] + DNA_replication [cytosol] + 0.00309647 Co2 [cytosol] + 0.200831 L-Asparagine [cytosol] + 0.0030965 H4MPT [cytosol] + 0.0030965 CoM [cytosol] + 0.00309647 FAD [cytosol] + 0.0472019 L-Tryptophan [cytosol] + 0.0106076 dCTP [cytosol] + 0.00309647 Pyridoxal_phosphate [cytosol] + 0.184355 L-Proline [cytosol] + 0.00309647 TPP [cytosol] + 0.0030965 HTP [cytosol] + 0.0030965 Methanofuran [cytosol] + RNA_transcription [cytosol] + 0.0030965 Coenzyme_F420 [cytosol] + 0.241799 L-Isoleucine [cytosol] + 0.154519 L-Phenylalanine [cytosol] + 0.0106076 dGTP [cytosol] + 0.0792636 L-Histidine [cytosol] + 0.00309647 Cl- [cytosol] + 0.352233 L-Valine [cytosol] + 0.00309647 fe3 [cytosol] + 0.00309647 GSH [cytosol] + 0.00309647 Ca2 [cytosol] + 0.00309647 Calomide [cytosol] + 0.00309647 ACP [cytosol] + 0.0030965 Factor_430 [cytosol] + 0.0030965 Coenzyme_F420-3 [cytosol] + 0.0030965 Molybdenum [cytosol] + 0.0030965 Archaellin [extracellular space] -> 40 H [cytosol] + 39.9969 Phosphate [cytosol] + 40 ADP [cytosol] + 0.484612 PPi [cytosol] + 0.00309647 Dimethylbenzimidazole [cytosol] + 0.00309647 apo-ACP [cytosol] + Biomass [cytosol] + 0.00309647 Cobinamide [cytosol]. GramNegativeBiomass auto biomass, no gene assigned.
Boundary reactions, extracellular space, both ways: Mg; Phosphate; K; Fe2; Cl-; Co2; Thiamin; fe3; H2O; CO2; Zn2; Nicotinamide_ribonucleotide; Cu2; Mn2; Ca2; octadecenoate; NH3; H2S; Ni2; Molybdenum; Flagellin.
Boundary reactions, extracellular space, leaves the system: H; Nitrate; Na; L-Proline; Taurine; BET; HYXN; Cytosine; Uracil; Urea; ddca; Spermine; Dephospho-CoA; Cobinamide; Octadecanoate (n-C18:0); Oxidized_glutathione; Myristic_acid; Methane; Acetate; N2; CO; PACT; 4-Hydroxyphenylacetate; Indoleacetate.
Boundary reactions, extracellular space, closed by default: L-Glutamine; Formate; L-Alanine; D-Alanine.
Boundary reactions, cytosol, leaves the system: glycogenn-1; Biomass.
Boundary reactions, extracellular space, enters the system: H2.
Boundary reactions, cytosol, both ways: NDP-2-acetamino-2,4-dideoxy-5-O-methyl-hexos-5-ulo-1,5-pyranose; Membrane_lipid.